Cardiolipin Biosynthesis CL(10:0/a-21:0/a-21:0/25:0) (SMP0180105)

Organism: Homo sapiens
Category: Metabolite Pathway / Metabolic

Summary:
Cardiolipin (CL) is an important component of the inner mitochondrial membrane where it constitutes about 20% of the total lipid composition. It is essential for the optimal function of numerous enzymes that are involved in mitochondrial energy metabolism (Wikipedia). Cardiolipin biosynthesis occurs mainly in the mitochondria, but there also exists an alternative synthesis route for CDP-diacylglycerol that takes place in the endoplasmic reticulum. This second route may supplement this pathway. All membrane-localized enzymes are coloured dark green in the image. First, dihydroxyacetone phosphate (or glycerone phosphate) from glycolysis is used by the cytosolic enzyme glycerol-3-phosphate dehydrogenase [NAD(+)] to synthesize sn-glycerol 3-phosphate. Second, the mitochondrial outer membrane enzyme glycerol-3-phosphate acyltransferase esterifies an acyl-group to the sn-1 position of sn-glycerol 3-phosphate to form 1-acyl-sn-glycerol 3-phosphate (lysophosphatidic acid or LPA). Third, the enzyme 1-acyl-sn-glycerol-3-phosphate acyltransferase converts LPA into phosphatidic acid (PA or 1,2-diacyl-sn-glycerol 3-phosphate) by esterifying an acyl-group to the sn-2 position of the glycerol backbone. PA is then transferred to the inner mitochondrial membrane to continue cardiolipin synthesis. Fourth, magnesium-dependent phosphatidate cytidylyltransferase catalyzes the conversion of PA into CDP-diacylglycerol. Fifth, CDP-diacylglycerol--glycerol-3-phosphate 3-phosphatidyltransferase synthesizes phosphatidylglycerophosphate (PGP). Sixth, phosphatidylglycerophosphatase and protein-tyrosine phosphatase dephosphorylates PGP to form phosphatidylglycerol (PG). Last, cardiolipin synthase catalyzes the synthesis of cardiolipin by transferring a phosphatidyl group from a second CDP-diacylglycerol to PG. It requires a divalent metal cation cofactor.

Proteins:
Glycerol-3-phosphate dehydrogenase [NAD(+)], cytoplasmic (GPD1, P21695); 1-Acyl-sn-glycerol-3-phosphate acyltransferase epsilon (AGPAT5, Q9NUQ2); Phosphatidate cytidylyltransferase 2 (CDS2, O95674); CDP-diacylglycerol--glycerol-3-phosphate 3-phosphatidyltransferase, mitochondrial (PGS1, Q32NB8); Phosphatidylglycerophosphatase and protein-tyrosine phosphatase 1 (PTPMT1, Q8WUK0); Glycerol-3-phosphate acyltransferase

Genes in the diagram:
GPAM

Metabolites:
Anteisoheneicosanoyl-CoA; Coenzyme A; Cytidine monophosphate; Cytidine triphosphate; Decanoyl-CoA; Dihydroxyacetone phosphate; Glycerol 3-phosphate; Hydrogen Ion; LysoPA(10:0/0:0); NAD; NADH; PA(10:0/a-21:0); PG(16:0/16:0); Phosphate; Pyrophosphate; Water

Reactions among these elements:
1. Dihydroxyacetone phosphate + NADH => Glycerol 3-phosphate + NAD; catalyst: Glycerol-3-phosphate dehydrogenase [NAD(+)], cytoplasmic (GPD1)
2. Decanoyl-CoA + Glycerol 3-phosphate => Coenzyme A + LysoPA(10:0/0:0); catalyst: Glycerol-3-phosphate acyltransferase (GPAM), glycerol-3-phosphate acyltransferase
3. LysoPA(10:0/0:0) + Anteisoheneicosanoyl-CoA => Coenzyme A + PA(10:0/a-21:0); catalyst: 1-Acyl-sn-glycerol-3-phosphate acyltransferase epsilon

References:
PMID 16678169, PMID 21173190, PMID 22409430, PMID 16460752, PMID 24549054, PMID 7772607, PMID 14702039, PMID 17974005